One subsystem of AGORA 1.03 Methylobacterium populi BJ001, a genome-scale metabolic model of Methylobacterium populi BJ001: 8 reactions and 14 genes.

- 1-Pyrroline-5-carboxylate + 2 Water + Nicotinamide adenine dinucleotide → L-glutamate(1-) + proton + Nicotinamide adenine dinucleotide - reduced in the cytosol. 1-pyrroline-5-carboxylate dehydrogenase (EC 1.2.1.88, 1.5.1.12), encoded by g.1485.peg.3197.
- ATP + L-glutamate(1-) + Ammonium → ADP + L-glutamine + proton + hydrogenphosphate in the cytosol. Glutamine Synthetase (EC 6.3.1.2), encoded by 441620.7.peg.1604 or 441620.7.peg.2392 or 441620.7.peg.3939.
- L-glutamine + Water → L-glutamate(1-) + Ammonium in the cytosol. glutaminase (EC 1.4.1.13, 1.4.7.1, 3.5.1.2), encoded by 441620.7.peg.2389.
- 2 L-glutamate(1-) + Nicotinamide adenine dinucleotide phosphate ⇌ 2-Oxoglutarate + L-glutamine + proton + Nicotinamide adenine dinucleotide phosphate - reduced in the cytosol. L-Glutamate:NADP+ oxidoreductase (transaminating), encoded by (g.1485.peg.2903 or g.1485.peg.515) and g.1485.peg.2492.
- 2-Oxoglutarate + D-alanine ⇌ D-Glutamate + pyruvate in the cytosol. D-alanine transaminase (EC 2.6.1.21), encoded by g.1485.peg.5185.
- D-Glutamate ⇌ L-glutamate(1-) in the cytosol. glutamate racemase (EC 5.1.1.3), encoded by 441620.7.peg.3469.
- 2-Oxoglutarate + L-glutamine + proton + Nicotinamide adenine dinucleotide phosphate - reduced → 2 L-glutamate(1-) + Nicotinamide adenine dinucleotide phosphate in the cytosol. glutamate synthase (NADPH) (EC 1.4.1.13), encoded by 441620.7.peg.1605 or 441620.7.peg.1606 or 441620.7.peg.3520 or 441620.7.peg.3523.
- L-Glutamate 5-semialdehyde + Water + Nicotinamide adenine dinucleotide → L-glutamate(1-) + 2 proton + Nicotinamide adenine dinucleotide - reduced in the cytosol. 1-pyrroline-5-carboxylate dehydrogenase (EC 1.2.1.88, 1.5.1.12), encoded by g.1485.peg.3197.

Genes: g.1485.peg.5185, 441620.7.peg.1604, 441620.7.peg.2392, 441620.7.peg.3939, 441620.7.peg.2389, g.1485.peg.2903, g.1485.peg.515, g.1485.peg.2492, 441620.7.peg.3469, 441620.7.peg.1605, 441620.7.peg.1606, 441620.7.peg.3520, 441620.7.peg.3523, g.1485.peg.3197

Subsystem: Glutamate metabolism